Organism: Tatumella ptyseos ATCC 33301
Category: Metabolite Pathway / Metabolic
Propagated by homology from SMP0000851

Summary:
E. coli lipid A is synthesized on the cytoplasmic surface of the inner membrane. Starting with either the fructose 6-phosphate produced by glycolysis and pyruvate dehydrogenase or obtained from the interaction with D-fructose interacting with a mannose PTS permease. Fructose 6-phosphate interacts with L-glutamine through a D-fructose-6-phosphate aminotransferase resulting into a L-glutamic acid and a glucosamine 6-phosphate. The latter compound is isomerized through a phosphoglucosamine mutase resulting a glucosamine 1-phosphate. This compound is acetylated, interacting with acetyl-CoA through a bifunctional protein glmU resulting in a Coenzyme A, hydrogen ion and N-acetyl-glucosamine 1-phosphate. The latter interacts with UTP and hydrogen ion through the bifunctional protein glmU resulting in a pyrophosphate and a UDP-N-acetylglucosamine. UDP-N-acetylglucosamine iinteracts with (3R)-3-hydroxymyristoyl-[acp] through an UDP-N-acetylglucosamine acyltransferase resulting in a holo-[acp] and a UDP-3-O[(3R)-3-hydroxymyristoyl]-N-acetyl-alpha-D-glucosamine. The latter continues and reacts with water through UDP-3-O-acyl-N-acetylglucosamine deacetylase resulting in an acetic acid and UDP-3-O-(3-hydroxymyristoyl)-α-D-glucosamine. The latter compound interacts with (3R)-3-hydroxymyristoyl-[acp] through UDP-3-O-(R-3-hydroxymyristoyl)-glucosamine N-acyltransferase releasing a hydrogen ion, a holo-acp and UDP-2-N,3-O-bis[(3R)-3-hydroxytetradecanoyl]-α-D-glucosamine. The latter compound is hydrolase by interacting with water and a UDP-2,3-diacylglucosamine hydrolase resulting in UMP, hydrogen ion and 2,3-bis[(3R)-3-hydroxymyristoyl]-α-D-glucosaminyl 1-phosphate. The latter interacts with a UDP-2-N,3-O-bis[(3R)-3-hydroxytetradecanoyl]-α-D-glucosamine through a lipid A disaccharide synthase resulting in a release of UDP, hydrogen ion and a lipid A disaccharide. The lipid A disaccharide is phosphorylated by an ATP mediated tetraacyldisaccharide 4'-kinase resulting in the release of hydrogen ion and lipid IVA. A D-ribulose 5-phosphate is isomerized with D-arabinose 5-phosphate isomerase 2 resulting in a D-arabinose 5-phosphate. D-arabinose 5-phosphate interacts with water and phosphoenolpyruvic acid through a 3-deoxy-D-manno-octulosonate 8-phosphate synthase resulting in the release of phosphate and 3-deoxy-D-manno-octulosonate 8-phosphate. This compound interacts with water through a 3-deoxy-D-manno-octulosonate 8-phosphate phosphatase thus releasing a phosphate and a 3-deoxy-D-manno-octulosonate. The latter compound interacts with CTP through a 3-deoxy-D-manno-octulosonate cytidylyltransferase resulting in a pyrophosphate and CMP-3-deoxy-α-D-manno-octulosonate. CMP-3-deoxy-α-D-manno-octulosonate and lipid IVA interact with each other through a KDO transferase resulting in CMP, hydrogen ion and alpha-Kdo-(2-->6)-lipid IVA. The latter compound reacts with CMP-3-deoxy-α-D-manno-octulosonate through a KDO transferase resulting in a CMP, hydrogen ion, and a a-Kdo-(2->4)-a-Kdo-(2->6)-lipid IVA. The latter compound can either react with a palmitoleoyl-acp through a palmitoleoyl acyltransferase resulting in the release of a holo-acyl carriere protein and a Kdo2-palmitoleoyl-lipid IVa which in turn reacts with a myristoyl-acp through a myristoyl-acp dependent acyltransferase resulting in a release of a holo-acp and a Kdo2-lipid A, cold adapted, or it can interact with a dodecanoyl-[acp] lauroyl acyltransferase resulting in a holo-[acp] and a (KDO)2-(lauroyl)-lipid IVA. The latter compound reacts with a myristoyl-[acp] through a myristoyl-acyl carrier protein (ACP)-dependent acyltransferase resulting in a holo-[acp], (KDO)2-lipid A. The latter compound reacts with ADP-L-glycero-beta-D-manno-heptose through ADP-heptose:LPS heptosyltransferase I resulting hydrogen ion, ADP, heptosyl-KDO2-lipid A. The latter compound interacts with ADP-L-glycero-beta-D-manno-heptose through ADP-heptose:LPS heptosyltransferase II resulting in ADP, hydrogen ion and (heptosyl)2-Kdo2-lipid A. The latter compound UDP-glucose interacts with (heptosyl)2-Kdo2-lipid A resulting in UDP, hydrogen ion and glucosyl-(heptosyl)2-Kdo2-lipid A. Glucosyl-(heptosyl)2-Kdo2-lipid A (Escherichia coli) is phosphorylated through an ATP-mediated lipopolysaccharide core heptose (I) kinase resulting in ADP, hydrogen ion and glucosyl-(heptosyl)2-Kdo2-lipid A-phosphate. The latter compound interacts with ADP-L-glycero-beta-D-manno-heptose through a lipopolysaccharide core heptosyl transferase III resulting in ADP, hydrogen ion, and glucosyl-(heptosyl)3-Kdo2-lipid A-phosphate. The latter compound is phosphorylated through an ATP-driven lipopolysaccharide core heptose (II) kinase resulting in ADP, hydrogen ion and glucosyl-(heptosyl)3-Kdo2-lipid A-bisphosphate. The latter compound interacts with UDP-alpha-D-galactose through a UDP-D-galactose:(glucosyl)lipopolysaccharide-1,6-D-galactosyltransferase resulting in a UDP, a hydrogen ion and a galactosyl-glucosyl-(heptosyl)3-Kdo2-lipid A-bisphosphate. The latter compound interacts with UDP-glucose through a (glucosyl)LPS α-1,3-glucosyltransferase resulting in a hydrogen ion, a UDP and galactosyl-(glucosyl)2-(heptosyl)3-Kdo2-lipid A-bisphosphate. This compound then interacts with UDP-glucose through a UDP-glucose:(glucosyl)LPS α-1,2-glucosyltransferase resulting in UDP, a hydrogen ion and galactosyl-(glucosyl)3-(heptosyl)3-Kdo2-lipid A-bisphosphate. This compound then interacts with ADP-L-glycero-beta-D-manno-heptose through a lipopolysaccharide core biosynthesis; heptosyl transferase IV; probably hexose transferase resulting in a Lipid A-core. A lipid A-core is then exported into the periplasmic space by a lipopolysaccharide ABC transporter. The lipid A-core is then flipped to the outer surface of the inner membrane by the ATP-binding cassette (ABC) transporter, MsbA. An additional integral membrane protein, YhjD, has recently been implicated in LPS export across the IM. The smallest LPS derivative that supports viability in E. coli is lipid IVA. However, it requires mutations in either MsbA or YhjD, to suppress the normally lethal consequence of an incomplete lipid A . Recent studies with deletion mutants implicate the periplasmic protein LptA, the cytosolic protein LptB, and the IM proteins LptC, LptF, and LptG in the subsequent transport of nascent LPS to the outer membrane (OM), where the LptD/LptE complex flips LPS to the outer surface.

Pathway: Lipopolysaccharide Biosynthesis (SMP0407023)